One subsystem of C_symbiosum (DriesClose/Validation-PaRMMoSaHN), a genome-scale metabolic model of an organism or community that the file does not name: 14 reactions and 9 genes.

reaction | equation | compartment | EC | gene rule | PMID
L-Glutamate:NAD+ oxidoreductase (deaminating) | H2O + NAD + L-Glutamate <-> H+ + NH3 + NADH + 2-Oxoglutarate | cytosol | 1.4.1.2 | NOEMGP_08955 or NOEMGP_13105 or NOEMGP_13325 | -
Succinate:CoA ligase (ADP-forming) | ATP + CoA + Succinate <-> Phosphate + ADP + Succinyl-CoA | cytosol | 6.2.1.5 | - | -
(3S)-3-carboxy-3-hydroxypropanoyl-CoA glyoxylate-lyase (acetyl-CoA-forming) | Malyl-CoA <-> Glyoxalate + Acetyl-CoA | cytosol | 4.1.3.24 | NOEMGP_11000 | -
L-erythro-3-Methylmalyl-CoA glyoxylate-lyase (propanoyl-CoA-forming) | H+ + Glyoxalate + Propionyl-CoA <-> L-erythro-3-Methylmalyl-CoA | cytosol | 4.1.3.24 | NOEMGP_11000 | -
citrate hydroxymutase | Citrate <-> Isocitrate | cytosol | 4.2.1.3, 4.2.1.4 | NOEMGP_00490 or NOEMGP_01900 | -
isocitrate hydro-lyase (cis-aconitate-forming) | Isocitrate <-> H2O + cis-Aconitate | cytosol | 4.2.1.3, 4.2.1.4 | NOEMGP_00490 or NOEMGP_01900 | -
citrate hydro-lyase (cis-aconitate-forming) | Citrate <-> H2O + cis-Aconitate | cytosol | 4.2.1.3, 4.2.1.4 | NOEMGP_00490 or NOEMGP_01900 | -
isocitrate hydro-lyase (cis-aconitate-forming) | D-threo-Isocitric acid <-> H2O + cis-Aconitate | cytosol | 4.2.1.3, 4.2.1.4 | NOEMGP_00490 or NOEMGP_01900 | -
isocitrate hydro-lyase (cis-aconitate-forming) | D-erythro-Isocitric acid <-> H2O + cis-Aconitate | cytosol | 4.2.1.3, 4.2.1.4 | NOEMGP_00490 or NOEMGP_01900 | -
Propanoyl-CoA:carbon-dioxide ligase (ADP-forming) | ATP + H2CO3 + Propionyl-CoA -> Phosphate + H+ + ADP + D-methylmalonyl-CoA | cytosol | 6.4.1.3 | NOEMGP_03770 or NOEMGP_04045 or NOEMGP_11075 | -
Itaconate:CoA ligase (ADP-forming) | H+ + ATP + CoA + Itaconate <-> Phosphate + ADP + Itaconyl-CoA | cytosol | 6.2.1.5 | - | -
butanoyl-CoA:carbon-dioxide ligase (ADP-forming) | 4 H+ + ATP + H2CO3 + Butyryl-CoA -> Phosphate + ADP + Ethylmalonyl-CoA | cytosol | 6.4.1.3 | NOEMGP_03770 or NOEMGP_04045 or NOEMGP_11075 | -
citrate hydroxymutase | Citrate <-> D-threo-Isocitric acid | cytosol | 4.2.1.3, 4.2.1.4 | NOEMGP_00490 or NOEMGP_01900 | -
citrate hydroxymutase | Citrate <-> D-erythro-Isocitric acid | cytosol | 4.2.1.3, 4.2.1.4 | NOEMGP_00490 or NOEMGP_01900 | -

Genes: NOEMGP_08955, NOEMGP_13105, NOEMGP_13325, NOEMGP_11000, NOEMGP_00490, NOEMGP_01900, NOEMGP_03770, NOEMGP_04045, NOEMGP_11075

Subsystem: methylaspartate cycle